MegaModel for ASV00099;seqs=297837;samples=574 from 1 members (ModelSEED/MicrobiomeNotebooks), a genome-scale metabolic model of Dorea longicatena DSM 13814: subsystems with one or two reactions
The model file names no subsystems; reactions are grouped by the subsystem or pathway that their identifiers have in BiGG, VMH, KEGG or MetaCyc, so a group may be only a fragment of its pathway.

1. 2-iminoacetate synthase
   S-Adenosyl-L-methionine + L-tyrosine + NADPH <=> 5-Deoxyadenosine + Iminoglycine + L-methionine + p-Cresol + H+ + NADP+  (cytosol)
   Genes: 411462.6.368.peg
Subsystem: Tyrosine metabolism

1. 5aizc decarboxylase, EC 4.1.1.21
   5-amino-1-(5-phospho-D-ribosyl)imidazole-4-carboxylate + H+ => 5-amino-1-(5-phospho-D-ribosyl)imidazole + CO2  (cytosol)
   Genes: 411462.6.peg.1809
Subsystem: Purine catabolism

1. D-2,3-Dikety 4-deoxy-epi-inisitol dehydratase, EC 3.7.1.22
   D-2,3-Diketo 4-deoxy-epi-inositol + H2O => 5-Deoxy glucuronic acid + H+  (cytosol)
   Genes: 411462.6.peg.2279
2. 5-deoxy-glucuronate isomerase (EC 5.3.1.-), EC 5.3.1.30
   5-Deoxy glucuronic acid <=> 2-deoxy-5-keto-D-gluconic acid  (cytosol)
   Genes: 411462.6.peg.2280
Subsystem: Inositol phosphate metabolism

1. Salicin 6 phosphate glucohydrolase, EC 3.2.1.86
   H2O + Salicin 6-phosphate => beta-D-glucose 6-phosphate + 2-(Hydroxymethyl)phenol  (cytosol)
   Genes: 411462.6.peg.1045 or 411462.6.peg.269
2. pyruvatethiamin diphosphate acetaldehydetransferase, EC 2.2.1.6
   H+ + Pyruvate + Thiamine diphosphate => CO2 + Hydroxy ethyl Thiamin diphosphate  (cytosol)
   Genes: (411462.6.peg.1427 and 411462.6.peg.648) or (411462.6.peg.943 and 411462.6.peg.944)
Subsystem: Energy Production and Conversion

1. 4-Aminobutyraldehyde:nad[c]+ oxidoreductase, EC 1.2.1.3
   4-Aminobutanal + H2O + NADP+ <=> 4-Aminobutanoate + 2 H+ + NADPH  (cytosol)
   Genes: 411462.6.peg.64
Subsystem: beta-Alanine metabolism

1. 2-Acetolactate pyruvate-lyase (carboxylating), EC 2.2.1.6
   (S)-2-Acetolactate + Thiamine diphosphate <=> Hydroxy ethyl Thiamin diphosphate + Pyruvate  (cytosol)
   Genes: 411462.6.1427_7.peg or 411462.6.648_6.peg or 411462.6.943_7.peg or 411462.6.944_6.peg
2. Pyridoxine biosynthesis glutamine amidotransferase, EC 2.4.2.-
   Glyceraldehyde 3-phosphate + L-glutamine + D-ribulose 5-phosphate(2-) => Pyridoxal 5-phosphate + L-glutamate + 3 H2O + H+ + phosphate  (cytosol)
   Genes: 411462.6.peg.2156 and 411462.6.peg.2157
Subsystem: Amino Acid Metabolism

1. Acetylornithine deacetylase, reversible, EC 3.5.1.14, 3.5.1.16
   N(2)-acetyl-L-ornithine + H2O <=> Ornithine + Acetate  (cytosol)
   Genes: 411462.6.2729_8.peg or 411462.6.408_8.peg
Subsystem: UREA CYCLE

1. 4-amino-5-hydroxymethyl-2-methylpyrimidine synthetase
   5-amino-1-(5-phospho-D-ribosyl)imidazole + H2O => 4-Amino-5-hydroxymethyl-2-methylpyrimidine + glycolaldehyde + 0.5 O2 + phosphate  (cytosol)
   Genes: 411462.6.peg.765
2. Thiamin Pyrophosphokinase (Ec 2.7.6.2)
   ATP + Thiamin => AMP + H+ + Thiamine diphosphate  (cytosol)
   Genes: 411462.6.peg.1616
Subsystem: Thiamine metabolism

1. biotin-[acetyl-CoA-carboxylase] ligase, irreversible, EC 6.2.1.11, 6.3.4.9, 6.3.4.10, 6.3.4.11, 6.3.4.15
   Biotinyl-5-AMP + Diphosphate => Biotin + ATP + H+  (cytosol)
   Genes: 411462.6.peg.2475
2. biotin-carboxyl-carrier-protein:carbon-dioxide ligase (ADP-forming)
   Holocarboxylase (biotin covalent bound to Lys residue of apoC) + ATP + Bicarbonate => ADP + Carboxybiotin-carboxyl-carrier protein + H+ + phosphate  (cytosol)
   Genes: 411462.6.peg.2018 and 411462.6.peg.2020 and 411462.6.peg.2475
Subsystem: Biotin metabolism

1. cellobiose transport via PEPPyr PTS
   cellobiose [extracellular space] + Phosphoenolpyruvate [cytosol] => 6-Phospho-beta-D-glucosyl-(1,4)-D-glucose [cytosol] + Pyruvate [cytosol]
   Genes: 411462.6.peg.1042 and 411462.6.peg.1043 and 411462.6.peg.1044
Subsystem: Transport, Inner Membrane

1. N-acetyl-L,L-diaminopimelate deacetylase, EC 3.5.1.47
   H2O + N6-Acetyl-LL-2,6-diaminoheptanedioate <=> LL-2,6-Diaminoheptanedioate + Acetate  (cytosol)
   Genes: 411462.6.1909_17.peg or 411462.6.2229_17.peg
Subsystem: Lysine biosynthesis

1. dCMP deaminase irreversible
   dCMP + H2O + H+ => dUMP + Ammonium  (cytosol)
   Genes: 411462.6.peg.2619
2. NAD dependent dihydoorotic acid dehydrogenase
   (S)-dihydroorotate + NAD+ => H+ + NADH + Orotate  (cytosol)
   Genes: 411462.6.1817_11.peg or 411462.6.1818_10.peg
Subsystem: Pyrimidine catabolism

1. 2-dehydro-3-deoxy-D-gluconate transport via proton symport, reversible
   2-Dehydro-3-deoxy-D-gluconate [extracellular space] + H+ [extracellular space] <=> 2-Dehydro-3-deoxy-D-gluconate [cytosol] + H+ [cytosol]
   Genes: 411462.6.peg.1971 or 411462.6.peg.2287
Subsystem: Secondary transporters

1. dihydroneopterin aldolase, EC 4.1.2.25
   Dihydroneopterin => 2-Amino-4-hydroxy-6-hydroxymethyl-7,8-dihydropteridine + glycolaldehyde  (cytosol)
   Genes: 411462.6.1856_7.peg
2. dihydropteroate synthase, EC 2.5.1.15
   4-Aminobenzoate + 2-Amino-4-hydroxy-6-hydroxymethyl-7,8-dihydropteridine => Dihydropteroate + H2O  (cytosol)
   Genes: 411462.6.peg.1855
Subsystem: Folate biosynthesis

1. GTP cyclohydrolase II, EC 3.5.4.25
   GTP + 3 H2O => 2,5-Diamino-6-hydroxy-4-(5-phosphoribosylamino)-pyrimidine + Formate + 2 H+ + Diphosphate  (cytosol)
   Genes: 411462.6.1509_6.peg
2. diaminohydroxyphosphoribosylaminopyrimidine deaminase, EC 3.5.4.26
   2,5-Diamino-6-hydroxy-4-(5-phosphoribosylamino)-pyrimidine + H2O + H+ => 5-Amino-6-(5-phosphoribosylamino)uracil + Ammonium  (cytosol)
   Genes: 411462.6.peg.1511
Subsystem: Riboflavin metabolism

1. D-2,3-Diketo 4-deoxy-epi-inositol dehydratase, EC 3.7.1
   D-2,3-Diketo 4-deoxy-epi-inositol + H2O => 2-deoxy-5-keto-D-gluconic acid + H+  (cytosol)
   Genes: 411462.6.peg.2279
2. methylmalonate-semialdehyde dehydrogenase (malonic semialdehyde), EC 1.2.1.27
   CoA + 3-oxopropanoate + NAD+ => Acetyl-CoA + CO2 + NADH  (cytosol)
Subsystem: Inositol Metabolism

1. fatty-acid--CoA ligase (tetradecanoate)
   tetradecanoate (n-C14:0) + ATP + CoA <=> AMP + Diphosphate + Tetradecanoyl-CoA (n-C14:0CoA)  (cytosol)
   Genes: 411462.6.peg.30
Subsystem: Fatty Acid Degradation

1. Fatty-Acid- Coenzyme A Ligase (Hexadecenoate)
   Hexadecenoate (n-C16:1) + ATP + CoA <=> Hexadecenoyl-CoA (n-C16:1CoA) + AMP + Diphosphate  (cytosol)
   Genes: 411462.6.peg.30
Subsystem: Fatty acid activation

1. Formate Dehydrogenase, EC 1.2.1.2
   Formate + NAD+ => CO2 + NADH  (cytosol)
   Genes: 411462.6.peg.760
Subsystem: Methane metabolism

1. Farnesyltranstransferase, EC 2.5.1.29
   Farnesyl diphosphate + Isopentenyl diphosphate => 2-trans,6-trans,10-trans-geranylgeranyl diphosphate(3-) + Diphosphate  (cytosol)
   Genes: 411462.6.peg.1477
Subsystem: Cholesterol metabolism

1. glycerol-3-phosphate cytidylyltransferase, EC 2.7.7.39
   CTP + Glycerol 3-phosphate + H+ => CDPglycerol + Diphosphate  (cytosol)
   Genes: 411462.6.peg.2384
2. trans-hexaprenyltranstransferase, EC 2.5.1.30
   all-trans-Hexaprenyl diphosphate + Isopentenyl diphosphate => all-trans-Heptaprenyl diphosphate + Diphosphate  (cytosol)
   Genes: 411462.6.peg.1477
Subsystem: Teichoic acid biosynthesis

1. B-galactosidase (Lactulose)
   Lactulose + H2O => D-Galactose + D-Fructose  (cytosol)
   Genes: 411462.6.1573_13.peg or 411462.6.1574_14.peg or 411462.6.165_12.peg
Subsystem: Heparan sulfate degradation

1. phosphoribosylglycinamide synthetase, EC 6.3.4.13
   ATP + Glycine + 5-Phospho-beta-D-ribosylamine => ADP + N1-(5-Phospho-D-ribosyl)glycinamide + H+ + phosphate  (cytosol)
   Genes: 411462.6.1806.peg
2. phosphoribosylglycinamide formyltransferase, irreversible, EC 2.1.2.2
   N1-(5-Phospho-D-ribosyl)glycinamide + 10-Formyltetrahydrofolate => N2-Formyl-N1-(5-phospho-D-ribosyl)glycinamide + H+ + 5,6,7,8-Tetrahydrofolate  (cytosol)
   Genes: 411462.6.1807_3.peg
Subsystem: Purine synthesis

1. glycine-cleavage complex, EC 1.4.4.2
   Lipoylprotein + Glycine + H+ => S-Aminomethyldihydrolipoylprotein + CO2  (cytosol)
   Genes: 411462.6.peg.2629 and 411462.6.peg.2630
Subsystem: Glycine, serine and threonine metabolism

1. glycine cleavage complex, EC 2.1.2.10
   S-Aminomethyldihydrolipoylprotein + 5,6,7,8-Tetrahydrofolate => Dihydrolipolprotein + 5,10-Methylenetetrahydrofolate + Ammonium  (cytosol)
   Genes: 411462.6.peg.2631 and 411462.6.peg.2632
Subsystem: One carbon pool by folate

1. Glycogen synthase ADPGlc, EC 2.4.1.21
   ADP alpha-D-glucoside(2-) + glycogen(n-1) <=> ADP + Glycogen  (cytosol)
   Genes: 411462.6.peg.400
Subsystem: Glycogen and sucrose metabolism

1. glutamine synthetase (uaagmda), EC 6.3.1.2
   Undecaprenyl-diphospho-N-acetylmuramoyl-(N-acetylglucosamine)-L-ala-D-glu-meso-2,6-diaminopimeloyl-D-ala-D-ala + ATP + Ammonium => Undecaprenyl-diphospho-N-acetylmuramoyl-(N-acetylglucosamine)-L-alanyl-D-glutaminyl-meso-2,6-diaminopimeloyl-D-alanyl-D-alanine + ADP + H+ + phosphate  (cytosol)
   Genes: 411462.6.peg.2227
Subsystem: Peptidoglycan biosynthesis

1. Betaine reductase, EC 1.21.4.4
   glycine betaine + 2 H+ + NADH + phosphate => trimethylamine + Acetyl phosphate + H2O + NAD+  (cytosol)
Subsystem: Stickland Reaction

1. Hydrolysis of Glycylphenylalanine, EC 3.4.11.2
   Glycylphenylalanine + H2O <=> L-phenylalanine + Glycine  (cytosol)
   Genes: 411462.6.peg.104 or 411462.6.peg.1258 or 411462.6.peg.1331 or 411462.6.peg.1936 or 411462.6.peg.417 or 411462.6.peg.911
Subsystem: Alternate Carbon and Nitrogen source, Dipeptide Metabolism

1. Glycine reductase, EC 1.21.4.2
   Glycine + 2 H+ + NADH + phosphate => Acetyl phosphate + H2O + NAD+ + Ammonium  (cytosol)
2. Nucleoside-Diphosphate Kinase (ATP:IDP), EC 2.7.4.6
   ATP + IDP(3-) <=> ADP + ITP(3-)  (cytosol)
Subsystem: Purine metabolism

1. Histidinol-phosphate aminotransferase (EC 2.6.1.9)
   2-Oxoglutarate + L-Histidinol phosphate <=> 3-(Imidazol-4-yl)-2-oxopropyl phosphate + L-glutamate  (cytosol)
   Genes: 411462.6.2708_9.peg
Subsystem: Amino acids and related molecules

1. inositol 2 dehydrogenase, EC 1.1.1.18
   myo-inositol + NAD+ => 2-Inosose + H+ + NADH  (cytosol)
2. Pyruvate,phosphate dikinase., EC 2.7.9.1
   ATP + phosphate + Pyruvate => AMP + H+ + Phosphoenolpyruvate + Diphosphate  (cytosol)
   Genes: 411462.6.peg.292
Subsystem: Central Metabolism

1. L-arogenate:2-oxoglutarate aminotransferase, EC 2.6.1.57
   L-Arogenate + Oxaloacetate <=> L-aspartate + Prephenate  (cytosol)
   Genes: 411462.6.2197_21.peg or 411462.6.2513_21.peg or 411462.6.2708_20.peg or 411462.6.2709_16_21.peg or 411462.6.2709_16_21.peg
Subsystem: Phenylalanine metabolism

1. L-lysine transport via ABC system, EC 3.6.3.21
   ATP [cytosol] + H2O [cytosol] + L-lysine [extracellular space] => ADP [cytosol] + H+ [cytosol] + L-lysine [cytosol] + phosphate [cytosol]
   Genes: 411462.6.311_26.peg
2. raffinose transport via ABC system (import)
   ATP [cytosol] + H2O [cytosol] + Raffinose [extracellular space] => Raffinose [cytosol] + ADP [cytosol] + H+ [cytosol] + phosphate [cytosol]
Subsystem: ATP-driven transport

1. Malic Enzyme (NADP), EC 1.1.1.40
   L-malate + NADP+ => CO2 + NADPH + Pyruvate  (cytosol)
   Genes: 411462.6.peg.2716
2. Inorganic Diphosphatase, EC 3.6.1.1
   H2O + Diphosphate => H+ + 2 phosphate  (cytosol)
   Genes: 411462.6.peg.924
Subsystem: Anaplerotic Reactions

1. NAD kinase (dTTP), EC 2.7.1.23
   dTTP + NAD+ => dTDP + H+ + NADP+  (cytosol)
   Genes: 411462.6.peg.395
Subsystem: Nucleotides and nucleic acids

1. NAPRTase, EC 2.4.2.11
   H+ + Nicotinate + 5-Phospho-alpha-D-ribose 1-diphosphate => Nicotinate D-ribonucleotide + Diphosphate  (cytosol)
   Genes: 411462.6.peg.817
Subsystem: Nicotinate and nicotinamide metabolism

1. Orotidine-5-phosphate pyrophosphate phosphoribosyltransferase, EC 2.4.2.10
   Orotate + 5-Phospho-alpha-D-ribose 1-diphosphate => Orotidine 5-phosphate + Diphosphate  (cytosol)
   Genes: 411462.6.1814_13.peg
Subsystem: Pyrimidine synthesis

1. precorrin-8X methylmutase, EC 5.4.1.2
   H+ + Precorrin 8 => Hydrogenobyrinate  (cytosol)
   Genes: 411462.6.228_24.peg
Subsystem: Cofactor biosynthesis: Vitamin B12

1. pyruvate dehydrogenase (dihydrolipoamide) reversible, EC 2.3.1.12
   S-Acetyldihydrolipoamide + CoA <=> dihydrolipoamide + Acetyl-CoA  (cytosol)
Subsystem: Gluconeogenesis

1. NAD-dependent threonine 4-phosphate dehydrogenase, EC 1.1.1.262
   NAD+ + O-Phospho-4-hydroxy-L-threonine <=> 2-Amino-3-oxo-4-phosphonooxybutyrate + H+ + NADH  (cytosol)
   Genes: 411462.6.1828_7.peg or 411462.6.1969_7.peg
Subsystem: Vitamin B6 metabolism

1. Phosphopantothenate-Cysteine Ligase, EC 6.3.2.-, 6.3.2.5
   D-4-Phosphopantothenate + ATP + L-cysteine => N-((R)-4-Phosphopantothenoyl)-L-cysteine + AMP + H+ + Diphosphate  (cytosol)
   Genes: 411462.6.peg.2755
Subsystem: CoA Biosynthesis

1. raffinose hydrolyzing enzyme, EC 3.2.1.26
   H2O + Raffinose => D-Fructose + Melibiose  (cytosol)
   Genes: (411462.6.peg.1521 and 411462.6.peg.1563 and 411462.6.peg.2487) or 411462.6.peg.1522 or 411462.6.peg.1655
Subsystem: Raffinose Metabolism

1. L-ribulose-5-phosphate 3-epimerase
   L-Ribulose 5-phosphate <=> L-Xylulose 5-phosphate  (cytosol)
   Genes: 411462.6.1615_38.peg
2. UDPglucoseNAD+ oxidoreductase, EC 1.1.1.22
   H2O + 2 NAD+ + UDPglucose <=> UDP-D-glucuronate + 3 H+ + 2 NADH  (cytosol)
   Genes: 411462.6.peg.2399
Subsystem: Pentose and glucuronate interconversions

1. RE1944, EC 2.3.1.65
   ATP + Lipoate <=> lipoyl-AMP(1-) + Diphosphate  (cytosol)
   Genes: 411462.6.peg.2628
Subsystem: LIPOATE METABOLISM

1. Sulfate Adenylyltransferase, EC 2.7.7.4
   sulfate + ATP + H+ => 5-adenylyl sulfate(2-) + Diphosphate  (cytosol)
   Genes: 411462.6.370_11.peg or 411462.6.371_4.peg
Subsystem: Nucleotides

1. Selenophosphate Synthase, EC 2.7.9.3
   Selenide + ATP + H2O => Selenophosphate + AMP + phosphate  (cytosol)
   Genes: 411462.6.peg.1214
Subsystem: Selenoamino acid metabolism

1. 2-succinyl-5-enolpyruvyl-6-hydroxy-3-cyclohexene-1-carboxylic-acid synthase, EC 2.2.1.9
   Isochorismate + 2-Oxoglutarate + H+ => 2-Succinyl-5-enolpyruvyl-6-hydroxy-3-cyclohexene-1-carboxylate + CO2  (cytosol)
   Genes: 411462.6.1171.peg
Subsystem: Ubiquinone and other terpenoid-quinone biosynthesis

1. Acetyl-CoA:acetoacetyl-CoA transferase, alpha subunit (EC 2.8.3.8), EC 2.8.3.-
   Naphthyl-2-methyl-succinic acid + Succinyl-CoA <=> Naphthyl-2-methyl-succinyl-CoA + Succinate  (cytosol)
   Genes: 411462.6.peg.2
Subsystem: Naphthalene degradation

1. dTDP-4-dehydrorhamnose reductase, reversible, EC 1.1.1.133
   dTDP-4-dehydro-6-deoxy-L-mannose(2-) + H+ + NADPH <=> dTDP-L-rhamnose + NADP+  (cytosol)
   Genes: 411462.6.peg.2366 and 411462.6.peg.431
Subsystem: Lipopolysaccharide biosynthesis

1. hydrogen peroxide reductase (thioredoxin), EC 1.11.1.7
   Hydrogen peroxide + Reduced thioredoxin => 2 H2O + Oxidized thioredoxin  (cytosol)
   Genes: 411462.6.peg.300 or 411462.6.peg.347
Subsystem: Cofactor and Prosthetic Group Metabolism

1. Thioredoxin reductase (EC 1.8.1.9)
   H+ + NADPH + Oxidized thioredoxin <=> NADP+ + Reduced thioredoxin  (cytosol)
   Genes: 411462.6.peg.2510 or 411462.6.peg.301
Subsystem: Sulfur metabolism

1. tryptophan transaminase, EC 2.6.1.27
   L-tryptophan + 2-Oxoglutarate <=> Indolepyruvate + L-glutamate  (cytosol)
   Genes: 411462.6.peg.2708
Subsystem: Tryptophan metabolism

1. UDP-N-Acetylglucosamine 4-Epimerase, EC 5.1.3.7
   UDP-N-acetyl-alpha-D-glucosamine(2-) <=> UDP-N-acetyl-D-galactosamine(2-)  (cytosol)
   Genes: (411462.6.peg.1524 and 411462.6.peg.1775) or 411462.6.peg.2374
Subsystem: Aminosugars metabolism

1. uridine kinase (ITP:Uridine), EC 2.7.1.48
   ITP(3-) + Uridine => H+ + IDP(3-) + UMP  (cytosol)
   Genes: 411462.6.peg.658
Subsystem: Pyrimidine metabolism

1. Isocitrate:NADP+ Oxidoreductase (Decarboxylating) Ec:1.1.1.42
   Isocitrate + NADP+ <=> oxalatosuccinate(3-) + H+ + NADPH  (cytosol)
   Genes: 411462.6.peg.579
2. Oxalosuccinate:NADP+ Oxidoreductase (Decarboxylating) Ec:1.1.1.42
   oxalatosuccinate(3-) + H+ => 2-Oxoglutarate + CO2  (cytosol)
   Genes: 411462.6.peg.579
Subsystem: Citrate cycle (TCA cycle)